Cardiolipin Biosynthesis CL(13:0/13:0/i-19:0/i-19:0) (SMP0303460)

Organism: Mus musculus
Category: Metabolite Pathway / Metabolic

Summary:
Cardiolipin (CL) is an important component of the inner mitochondrial membrane where it constitutes about 20% of the total lipid composition. It is essential for the optimal function of numerous enzymes that are involved in mitochondrial energy metabolism (Wikipedia). Cardiolipin biosynthesis occurs mainly in the mitochondria, but there also exists an alternative synthesis route for CDP-diacylglycerol that takes place in the endoplasmic reticulum. This second route may supplement this pathway. All membrane-localized enzymes are coloured dark green in the image. First, dihydroxyacetone phosphate (or glycerone phosphate) from glycolysis is used by the cytosolic enzyme glycerol-3-phosphate dehydrogenase [NAD(+)] to synthesize sn-glycerol 3-phosphate. Second, the mitochondrial outer membrane enzyme glycerol-3-phosphate acyltransferase esterifies an acyl-group to the sn-1 position of sn-glycerol 3-phosphate to form 1-acyl-sn-glycerol 3-phosphate (lysophosphatidic acid or LPA). Third, the enzyme 1-acyl-sn-glycerol-3-phosphate acyltransferase converts LPA into phosphatidic acid (PA or 1,2-diacyl-sn-glycerol 3-phosphate) by esterifying an acyl-group to the sn-2 position of the glycerol backbone. PA is then transferred to the inner mitochondrial membrane to continue cardiolipin synthesis. Fourth, magnesium-dependent phosphatidate cytidylyltransferase catalyzes the conversion of PA into CDP-diacylglycerol. Fifth, CDP-diacylglycerol--glycerol-3-phosphate 3-phosphatidyltransferase synthesizes phosphatidylglycerophosphate (PGP). Sixth, phosphatidylglycerophosphatase and protein-tyrosine phosphatase dephosphorylates PGP to form phosphatidylglycerol (PG). Last, cardiolipin synthase catalyzes the synthesis of cardiolipin by transferring a phosphatidyl group from a second CDP-diacylglycerol to PG. It requires a divalent metal cation cofactor.

Proteins:
Glycerol-3-phosphate dehydrogenase [NAD(+)], cytoplasmic (Gpd1, P13707); Glycerol-3-phosphate dehydrogenase [NAD(+)], cytoplasmic (Gpd1, Q5DTS5); 1-Acyl-sn-glycerol-3-phosphate acyltransferase epsilon (Agpat5, Q9D1E8); 1-acyl-sn-glycerol-3-phosphate acyltransferase epsilon (Agpat5, Q8CGN6); Phosphatidate cytidylyltransferase 2 (Cds2, Q99L43); Phosphatidate cytidylyltransferase 2 (Cds2, Q6NSU1); CDP-diacylglycerol--glycerol-3-phosphate 3-phosphatidyltransferase, mitochondrial (Pgs1, Q8BHF7); CDP-diacylglycerol--glycerol-3-phosphate 3-phosphatidyltransferase, mitochondrial (Pgs1, Q8R4R7); Phosphatidylglycerophosphatase and protein-tyrosine phosphatase 1 (Ptpmt1, Q66GT5); Phosphatidylglycerophosphatase and protein-tyrosine phosphatase 1 (Ptpmt1, Q9D622); Glycerol-3-phosphate acyltransferase; Cardiolipin synthase

Genes in the diagram:
Gpam, Crls1

Metabolites:
CDP-DG(i-19:0/i-19:0); Coenzyme A; Cytidine monophosphate; Cytidine triphosphate; Dihydroxyacetone phosphate; Glycerol 3-phosphate; Hydrogen Ion; NAD; NADH; PG(16:0/16:0); Phosphate; Pyrophosphate; Tridecanoyl-CoA; Water

Reactions among these elements:
1. Dihydroxyacetone phosphate + NADH => Glycerol 3-phosphate + NAD; enzyme: Glycerol-3-phosphate dehydrogenase [NAD(+)], cytoplasmic (Gpd1)

References:
PMID 3027100, PMID 3755721, PMID 3015943, PMID 1721057, PMID 16682971, PMID 16141072